One subsystem of Path2Models BMID000000140404, a genome-scale metabolic model of Rattus norvegicus: 3 reactions and 10 genes.
The model assigns no subsystems; reactions are grouped by the KEGG pathway of their KEGG reaction, so a group may be only a fragment of its pathway. Arrows are two-way because the pipeline did not curate directions.

reaction | equation | compartment | EC | gene rule | PMID
ATP:D-glucose 6-phosphotransferase | H(+) + beta-D-glucose 6-phosphate(2-) + ADP <-> ATP + D-glucopyranose | intracellular | 2.7.1.1, 2.7.1.2 | Hkdc1 or Hk1 or Hk2 or Hk3 or Gck | -
1D-myo-inositol-3-phosphate lyase (isomerizing) | beta-D-glucose 6-phosphate(2-) <-> 1D-myo-inositol 3-phosphate(2-) | intracellular | 5.5.1.4 | Isyna1 | -
1D-myo-Inositol 3-phosphate phosphohydrolase | H2O + 1D-myo-inositol 3-phosphate(2-) <-> myo-inositol + phosphate | intracellular | 3.1.3.25 | 100910881 or Impa2 or Bpnt2 or Impa1 | -

Subsystem: Streptomycin biosynthesis